One subsystem of 263.91 (emmamglass/PATHGENN), a genome-scale metabolic model of Francisella tularensis: 6 reactions and 7 genes.
The model file names no subsystems; reactions are grouped by the subsystem or pathway that their identifiers have in BiGG, VMH, KEGG or MetaCyc, so a group may be only a fragment of its pathway.
The model names genes by KEGG entries, such as ppf:Pput_1360. These are probably homologs, not this organism's own genes.

1. rxn07630, EC 5.3.3.10
   4-Oxalomesaconate ⇌ 4-Carboxy-2-hydroxyhexa-2,4-dienedioate  (cytosol)
   Genes: ppf:Pput_1360 or mars:A8C75_18855

2. 2,5-Dihydro-5-oxofuran-2-acetate lyase (decyclizing), EC 5.5.1.1
   cis,cis-Muconate + H+ ⇌ (+)-Muconolactone  (cytosol)
   Genes: ccn:H924_10110

3. 3-hydroxypimeloyl-CoA:NAD+ oxidoreductase, EC 1.1.1.259
   3-Hydroxypimelyl-CoA + NAD ⇌ 3-Ketopimelyl-CoA + NADH + H+  (cytosol)
   Genes: fto:X557_03105

4. dicarboxylate 3oxoacyl-coa thiolase (c7:0), EC 2.3.1.-
   3-Ketopimelyl-CoA + CoA ⇌ Glutaryl-CoA + Acetyl-CoA  (cytosol)
   Genes: fto:X557_03100

5. 4-Carboxymuconolactone carboxy-lyase, EC 4.1.1.44
   4-Carboxymuconolactone + H+ → CO2 + 3-oxoadipate-enol-lactone  (cytosol)
   Genes: fmi:F0R74_09860

6. 4-Carboxymethylbut-3-en-4-olide enol-lactonohydrolase, EC 3.1.1.24
   3-oxoadipate-enol-lactone + H2O ⇌ 3-Oxoadipate + H+  (cytosol)
   Genes: shal:SHALO_1878

Subsystem: Benzoate degradation